# Cardiolipin Biosynthesis CL(i-13:0/22:0/24:0/24:0) (SMP0339781)

Organism: Mus musculus
Category: Metabolite Pathway / Metabolic

## Description
Cardiolipin (CL) is an important component of the inner mitochondrial membrane where it constitutes about 20% of the total lipid composition. It is essential for the optimal function of numerous enzymes that are involved in mitochondrial energy metabolism (Wikipedia). Cardiolipin biosynthesis occurs mainly in the mitochondria, but there also exists an alternative synthesis route for CDP-diacylglycerol that takes place in the endoplasmic reticulum. This second route may supplement this pathway. All membrane-localized enzymes are coloured dark green in the image. First, dihydroxyacetone phosphate (or glycerone phosphate) from glycolysis is used by the cytosolic enzyme glycerol-3-phosphate dehydrogenase [NAD(+)] to synthesize sn-glycerol 3-phosphate. Second, the mitochondrial outer membrane enzyme glycerol-3-phosphate acyltransferase esterifies an acyl-group to the sn-1 position of sn-glycerol 3-phosphate to form 1-acyl-sn-glycerol 3-phosphate (lysophosphatidic acid or LPA). Third, the enzyme 1-acyl-sn-glycerol-3-phosphate acyltransferase converts LPA into phosphatidic acid (PA or 1,2-diacyl-sn-glycerol 3-phosphate) by esterifying an acyl-group to the sn-2 position of the glycerol backbone. PA is then transferred to the inner mitochondrial membrane to continue cardiolipin synthesis. Fourth, magnesium-dependent phosphatidate cytidylyltransferase catalyzes the conversion of PA into CDP-diacylglycerol. Fifth, CDP-diacylglycerol--glycerol-3-phosphate 3-phosphatidyltransferase synthesizes phosphatidylglycerophosphate (PGP). Sixth, phosphatidylglycerophosphatase and protein-tyrosine phosphatase dephosphorylates PGP to form phosphatidylglycerol (PG). Last, cardiolipin synthase catalyzes the synthesis of cardiolipin by transferring a phosphatidyl group from a second CDP-diacylglycerol to PG. It requires a divalent metal cation cofactor.

## References
PMID 3027100, PMID 3755721, PMID 3015943, PMID 1721057, PMID 16682971, PMID 16141072